# Cardiolipin Biosynthesis CL(18:1(9Z)/20:5(5Z,8Z,11Z,14Z,17Z)/14:0/22:5(4Z,7Z,10Z,13Z,16Z)) (SMP0215726, PW217419)

Organism: Homo sapiens
Category: Metabolite Pathway / Metabolic

## Summary
Cardiolipin (CL) is an important component of the inner mitochondrial membrane where it constitutes about 20% of the total lipid composition. It is essential for the optimal function of numerous enzymes that are involved in mitochondrial energy metabolism (Wikipedia). Cardiolipin biosynthesis occurs mainly in the mitochondria, but there also exists an alternative synthesis route for CDP-diacylglycerol that takes place in the endoplasmic reticulum. This second route may supplement this pathway. All membrane-localized enzymes are coloured dark green in the image. First, dihydroxyacetone phosphate (or glycerone phosphate) from glycolysis is used by the cytosolic enzyme glycerol-3-phosphate dehydrogenase [NAD(+)] to synthesize sn-glycerol 3-phosphate. Second, the mitochondrial outer membrane enzyme glycerol-3-phosphate acyltransferase esterifies an acyl-group to the sn-1 position of sn-glycerol 3-phosphate to form 1-acyl-sn-glycerol 3-phosphate (lysophosphatidic acid or LPA). Third, the enzyme 1-acyl-sn-glycerol-3-phosphate acyltransferase converts LPA into phosphatidic acid (PA or 1,2-diacyl-sn-glycerol 3-phosphate) by esterifying an acyl-group to the sn-2 position of the glycerol backbone. PA is then transferred to the inner mitochondrial membrane to continue cardiolipin synthesis. Fourth, magnesium-dependent phosphatidate cytidylyltransferase catalyzes the conversion of PA into CDP-diacylglycerol. Fifth, CDP-diacylglycerol--glycerol-3-phosphate 3-phosphatidyltransferase synthesizes phosphatidylglycerophosphate (PGP). Sixth, phosphatidylglycerophosphatase and protein-tyrosine phosphatase dephosphorylates PGP to form phosphatidylglycerol (PG). Last, cardiolipin synthase catalyzes the synthesis of cardiolipin by transferring a phosphatidyl group from a second CDP-diacylglycerol to PG. It requires a divalent metal cation cofactor.

## Proteins
Glycerol-3-phosphate dehydrogenase [NAD(+)], cytoplasmic (GPD1, P21695); 1-Acyl-sn-glycerol-3-phosphate acyltransferase epsilon (AGPAT5, Q9NUQ2); Phosphatidate cytidylyltransferase 2 (CDS2, O95674); CDP-diacylglycerol--glycerol-3-phosphate 3-phosphatidyltransferase, mitochondrial (PGS1, Q32NB8); Phosphatidylglycerophosphatase and protein-tyrosine phosphatase 1 (PTPMT1, Q8WUK0); Cardiolipin synthase (CRLS1, Q9UJA2); Glycerol-3-phosphate acyltransferase

## Genes in the diagram
GPAM

## Metabolites
CDP-DG(18:1(9Z)/20:5(5Z,8Z,11Z,14Z,17Z)); Coenzyme A; Cytidine monophosphate; Cytidine triphosphate; Dihydroxyacetone phosphate; Eicosapentaenoyl-CoA; Glycerol 3-phosphate; Hydrogen Ion; LysoPA(18:1(9Z)/0:0); NAD; NADH; Oleoyl-CoA; PA(18:1(9Z)/20:5(5Z,8Z,11Z,14Z,17Z)); PG(16:0/16:0); PGP(18:1(9Z)/20:5(5Z,8Z,11Z,14Z,17Z)); Phosphate; Pyrophosphate; Water

## Reactions among these elements
1. Dihydroxyacetone phosphate + NADH => Glycerol 3-phosphate + NAD; catalysed by Glycerol-3-phosphate dehydrogenase [NAD(+)], cytoplasmic (GPD1)
2. CDP-DG(18:1(9Z)/20:5(5Z,8Z,11Z,14Z,17Z)) + Glycerol 3-phosphate => PGP(18:1(9Z)/20:5(5Z,8Z,11Z,14Z,17Z)) + Cytidine monophosphate; catalysed by CDP-diacylglycerol--glycerol-3-phosphate 3-phosphatidyltransferase, mitochondrial
3. Oleoyl-CoA + Glycerol 3-phosphate => Coenzyme A + LysoPA(18:1(9Z)/0:0); catalysed by Glycerol-3-phosphate acyltransferase (GPAM), glycerol-3-phosphate acyltransferase
4. LysoPA(18:1(9Z)/0:0) + Eicosapentaenoyl-CoA => Coenzyme A + PA(18:1(9Z)/20:5(5Z,8Z,11Z,14Z,17Z)); catalysed by 1-Acyl-sn-glycerol-3-phosphate acyltransferase epsilon

## References
PMID 16678169, PMID 21173190, PMID 22409430, PMID 16460752, PMID 24549054, PMID 7772607, PMID 14702039, PMID 17974005